De Novo Triacylglycerol Biosynthesis TG(16:0/18:3(9Z,12Z,15Z)/18:1(11Z)) (SMP0152076)

Organism: Bos taurus
Category: Metabolite Pathway / Metabolic
Propagated by homology from SMP0018102

Summary
A triglyceride (TG, triacylglycerol, TAG, or triacylglyceride) is an ester derived from glycerol and three fatty acids. Triglycerides are the main constituents of body fat in humans and other animals, as well as vegetable fat. They are also present in the blood to enable the bidirectional transference of adipose fat and blood glucose from the liver, and are a major component of human skin oils. (Wikipedia) De novo biosynthesis of triglycerides is also known as the phosphatidic acid pathway, and it is mainly associated with the liver and adipose tissue. All membrane-localized enzymes are coloured dark green in the image. First, dihydroxyacetone phosphate (or glycerone phosphate) from glycolysis is used by the cytosolic enzyme glycerol-3-phosphate dehydrogenase [NAD(+)] to synthesize sn-glycerol 3-phosphate. Second, the mitochondrial outer membrane enzyme glycerol-3-phosphate acyltransferase esterifies an acyl-group to the sn-1 position of sn-glycerol 3-phosphate to form 1-acyl-sn-glycerol 3-phosphate (lysophosphatidic acid or LPA). The next three steps are localized to the endoplasmic reticulum membrane. The enzyme 1-acyl-sn-glycerol-3-phosphate acyltransferase converts LPA into phosphatidic acid (1,2-diacyl-sn-glycerol 3-phosphate) by esterifying an acyl-group to the sn-2 position of the glycerol backbone. Next, magnesium-dependent phosphatidate phosphatase catalyzes the conversion of phosphatidic acid into diacylglycerol. Last, the enzyme diacylglycerol O-acyltransferase synthesizes triacylglycerol from diacylglycerol and a fatty acyl-CoA.

Proteins
Glycerol-3-phosphate dehydrogenase [NAD(+)], cytoplasmic (GPD1, Q5EA88)

Metabolites
cis-Vaccenoyl-CoA; Coenzyme A; DG(16:0/18:3(9Z,12Z,15Z)/0:0); Dihydroxyacetone phosphate; Glycerol 3-phosphate; Hydrogen Ion; LysoPA(16:0/0:0); NAD; NADH; PA(16:0/18:3(9Z,12Z,15Z)); Phosphate; TG(16:0/18:3(9Z,12Z,15Z)/18:1(11Z)); Water; α-Linolenoyl-CoA

Reactions among these elements
1. Dihydroxyacetone phosphate + NADH => Glycerol 3-phosphate + NAD; catalyst: Glycerol-3-phosphate dehydrogenase [NAD(+)], cytoplasmic (GPD1)
2. LysoPA(16:0/0:0) + α-Linolenoyl-CoA => Coenzyme A + PA(16:0/18:3(9Z,12Z,15Z)); catalyst: 1-Acyl-sn-glycerol-3-phosphate acyltransferase (AGPAT1)
3. PA(16:0/18:3(9Z,12Z,15Z)) + Water => DG(16:0/18:3(9Z,12Z,15Z)/0:0) + Phosphate; catalyst: Phosphatidate phosphatase
4. DG(16:0/18:3(9Z,12Z,15Z)/0:0) + cis-Vaccenoyl-CoA => TG(16:0/18:3(9Z,12Z,15Z)/18:1(11Z)) + Coenzyme A; catalyst: Diacylglycerol O-acyltransferase

References
PMID 16305752, PMID 16276094, PMID 11860120, PMID 19393038, PMID 11827942, PMID 12077321